AGORA2 Escherichia coli p0305293 11: Plant polysaccharide degradation
Organism: Escherichia coli p0305293 11
3 reactions and 1 gene.

1. a-galactosidase (melibiose), EC 3.2.1.22
   H2O + Melibiose => D-Galactose + D-glucose  (cytosol)
   Genes: ECP030529311_RS24340

2. a-galactosidase (stachyose), EC 3.2.1.22
   H2O + Stachyose <=> D-Galactose + Raffinose  (cytosol)
   Genes: ECP030529311_RS24340

3. Raffinose galactohydrolase, EC 3.2.1.22
   H2O + Raffinose => D-Galactose + Sucrose  (cytosol)
   Genes: ECP030529311_RS24340